AGORA2 Bacillus cereus VDM062: Cell wall biosynthesis
Organism: Bacillus cereus VDM062
82 reactions and 70 genes.

1. dTDP-4-amino-4,6-dideoxy-D-glucose ammonia-lyase(dTDP-3-oxo-4,6-dideoxy-D-glucose-forming) (ADDGAL)
   dTDP-4-amino-4,6-dideoxy-D-galactose <-> dTDP-3-oxo-4,6-dideoxy-D-glucose + Ammonium  (cytosol)
   Genes: IKS_RS23815 or WP_001225455.1 or WP_002188500.1

2. R07384 (CDPEAS)
   CMP + 2 H+ + Plasmenylethanolamine <-> 1-Alkenyl-2-acylglycerol + CDP-ethanolamine(1-)  (cytosol)
   Genes: IKS_RS09535 or WP_002014738.1
   MetaNetX MNXR17268

3. Plasmenylethanolamine ethanolamine phosphohydrolase (PLASMETHAPH)
   H2O + Plasmenylethanolamine <-> 1-Alkenyl-2-acylglycerol + O-phosphonatoethanaminium(1-)  (cytosol)
   Genes: WP_002029789.1 or WP_002193553.1
   MetaNetX MNXR17265

4. CDP-glycerol polyglycerophosphate glycerophosphotransferase (CDPGLYCGPT)
   N-Acetyl-beta-D-mannosaminyl-1,4-N-acetyl-D- glucosaminyldiphosphoundecaprenol + 45 CDPglycerol <-> 45 CMP + 45 H+ + Prenol-45n teichoic acid  (cytosol)
   MetaNetX MNXR28650

5. D-alanine-polyphosphoribitol ligase (ALAPGPL)
   45 D-alanine + 45 ATP + Prenol-45n teichoic acid -> 45 AMP + 45 H2O + 45 Diphosphate + Prenol-45n teichoic acid-alanine substituted  (cytosol)
   Genes: (IKS_RS14625 or IKS_RS21625) and (IKS_RS21615 or IKS_RS27475) and IKS_RS21610 and (WP_002035156.1 or IKS_RS28635 or IKS_RS21620 or WP_002011622.1)
   MetaNetX MNXR28649

6. Teichoic acid D-alanine substituted export (TECAAE)
   Peptidoglycan polymer (n-1 subunits) + Prenol-45n teichoic acid-alanine substituted <-> glycerol teichoic acid (n=45), linked, D-ala substituted + Undecaprenyl phosphate  (cytosol)
   MetaNetX MNXR28654

7. UDP-N-acetylglucosamine:undecaprenylphosphate N-acetylglucosamine -1-phosphate transferase (ACGAMT), EC 2.7.8.33
   UDP-N-acetyl-alpha-D-glucosamine(2-) + Undecaprenyl phosphate -> UMP + Undecaprenyl diphospho N-acetyl-glucosamine  (cytosol)
   Genes: IKS_RS03190
   MetaNetX MNXR81467

8. Minor teichoic acid synthesis (n=30) (TECA4S)
   H2O + 30 UDP-N-acetyl-D-galactosamine(2-) + 30 UDPglucose <-> minor teichoic acid (acetylgalactosamine glucose phosphate, n=30) + 30 UDP + 30 UMP  (cytosol)
   MetaNetX MNXR84311

9. teichuronic acid n=45 unlinked GalNAc-GlcA repeated (TEICH45)
   45 UDP-N-acetyl-D-galactosamine(2-) + 45 UDP-D-glucuronate <-> 45 H+ + teichuronic acid (GlcA + GalNac, 45 repeating unit) + 45 UDP + 45 UMP  (cytosol)
   Genes: unknown genes and IKS_RS20565 and IKS_RS20560
   MetaNetX MNXR67395

10. phospho-N-acetylmuramoyl-pentapeptide-transferase (gamma-glutamate) (PAPPT2), EC 2.7.8.13
   UDP-N-acetylmuramoyl-L-alanyl-gamma-D-glutamyl-L-lysyl-D-alanyl-D-alanine + Undecaprenyl phosphate -> Undecaprenyl-diphospho-N-acetylmuramoyl-L-alanyl-gamma-D-glutamyl-L-lysyl-D-alanyl-D-alanine + UMP  (cytosol)
   Genes: IKS_RS09535 or WP_002014738.1
   MetaNetX MNXR55822

11. UDP-N-acetylglucosamine-N-acetylmuramyl-(pentapeptide)pyrophosphoryl-undecaprenol N-acetylglucosamine transferase (UAGPT2), EC 2.4.1.227
   Undecaprenyl-diphospho-N-acetylmuramoyl-L-alanyl-gamma-D-glutamyl-L-lysyl-D-alanyl-D-alanine + UDP-N-acetyl-alpha-D-glucosamine(2-) -> H+ + Undecaprenyl-diphospho-N-acetylmuramoyl-(N-acetylglucosamine)-L-alanyl-gamma-D-glutamyl-L-lysyl-D-alanyl-D-alanine + UDP  (cytosol)
   Genes: WP_002190676.1 or IKS_RS09550 or WP_002190459.1 or IKS_RS10640 or IKS_RS07700 or WP_002190526.1
   MetaNetX MNXR55984

12. glutamine synthetase (uaaGgla) (GLNSP2), EC 6.3.1.2
   ATP + Ammonium + Undecaprenyl-diphospho-N-acetylmuramoyl-(N-acetylglucosamine)-L-alanyl-gamma-D-glutamyl-L-lysyl-D-alanyl-D-alanine -> ADP + H+ + phosphate + Undecaprenyl-diphospho-N-acetylmuramoyl-(N-acetylglucosamine)-L-alanyl-D-isoglutaminyl-L-lysyl-D-alanyl-D-alanine  (cytosol)
   Genes: IKS_RS10880
   MetaNetX MNXR83020

13. phospho-N-acetylmuramoyl-pentapeptide-transferase (meso-2,6-diaminopimelate) (PAPPT3), EC 2.7.8.13
   Undecaprenyl phosphate + UDP-N-acetylmuramoyl-L-alanyl-D-glutamyl-meso-2,6-diaminopimeloyl-D-alanyl-D-alanine -> Undecaprenyl-diphospho-N-acetylmuramoyl-L-alanyl-D-glutamyl-meso-2,6-diaminopimeloyl-D-alanyl-D-alanine + UMP  (cytosol)
   Genes: WP_002014738.1 or IKS_RS09535
   MetaNetX MNXR4101

14. UDP-N-acetylglucosamine-N-acetylmuramyl-(pentapeptide)pyrophosphoryl-undecaprenol N-acetylglucosamine transferase (UAGPT3), EC 2.4.1.227
   UDP-N-acetyl-alpha-D-glucosamine(2-) + Undecaprenyl-diphospho-N-acetylmuramoyl-L-alanyl-D-glutamyl-meso-2,6-diaminopimeloyl-D-alanyl-D-alanine -> H+ + Undecaprenyl-diphospho-N-acetylmuramoyl-(N-acetylglucosamine)-L-ala-D-glu-meso-2,6-diaminopimeloyl-D-ala-D-ala + UDP  (cytosol)
   Genes: IKS_RS09550 or WP_002190676.1 or IKS_RS10640 or IKS_RS07700 or WP_002190459.1 or WP_002190526.1
   MetaNetX MNXR55985

15. glutamine synthetase (uaagmda) (GLNSP3), EC 6.3.1.2
   ATP + Ammonium + Undecaprenyl-diphospho-N-acetylmuramoyl-(N-acetylglucosamine)-L-ala-D-glu-meso-2,6-diaminopimeloyl-D-ala-D-ala -> ADP + H+ + phosphate + Undecaprenyl-diphospho-N-acetylmuramoyl-(N-acetylglucosamine)-L-alanyl-D-glutaminyl-meso-2,6-diaminopimeloyl-D-alanyl-D-alanine  (cytosol)
   Genes: IKS_RS10880
   MetaNetX MNXR83021

16. Peptidoglycan subunit synthesis (PEPGLY)
   Peptidoglycan polymer (n-1 subunits) + H+ + Undecaprenyl-diphospho-N-acetylmuramoyl-(N-acetylglucosamine)-L-ala-D-glu-meso-2,6-diaminopimeloyl-D-ala-D-ala -> Peptidoglycan polymer (n subunits) + CO2 + Undecaprenyl diphosphate  (cytosol)
   Genes: IKS_RS23070 or IKS_RS20745 or IKS_RS02190 or IKS_RS29545 or IKS_RS21205 or IKS_RS28185
   MetaNetX MNXR67415

17. undecaprenyl-diphosphatase (UDCPDP), EC 3.6.1.27
   H2O + Undecaprenyl diphosphate -> H+ + phosphate + Undecaprenyl phosphate  (cytosol)
   Genes: IKS_RS21545 or WP_002141978.1 or IKS_RS00025 or IKS_RS24985 or WP_002191761.1 or WP_002011643.1 or IKS_RS15620
   MetaNetX MNXR55989

18. Teichoic acid glucose substituted export (TECAGE)
   Peptidoglycan polymer (n-1 subunits) + Prenol-45n teichoic acid-glucose substituted <-> glycerol teichoic acid (n=45), linked, glucose substituted + Undecaprenyl phosphate  (cytosol)
   MetaNetX MNXR28653

19. Teichoic acid unsubstituted export (TECAUE)
   Peptidoglycan polymer (n-1 subunits) + Prenol-45n teichoic acid <-> glycerol teichoic acid (n=45), linked, unsubstituted + Undecaprenyl phosphate  (cytosol)
   MetaNetX MNXR28652

20. Polyglycerol-phosphate alpha-glucosyltransferase (PGPGT)
   Prenol-45n teichoic acid + 45 UDPglucose <-> 45 H+ + Prenol-45n teichoic acid-glucose substituted + 45 UDP  (cytosol)
   Genes: IKS_RS02870 or IKS_RS01975
   MetaNetX MNXR80491

21. Ethanolamine ammonia-lyase (ETHAAL), EC 4.3.1.7
   Ethanolamine -> Acetaldehyde + Ammonium  (cytosol)
   Genes: WP_002124866.1 or IKS_RS26715
   Rhea 15316; KEGG R00749; MetaNetX MNXR97968

22. glucosamine-1-phosphate N-acetyltransferase (G1PACT), EC 2.3.1.157
   Acetyl-CoA + D-Glucosamine 1-phosphate -> N-Acetyl-D-glucosamine 1-phosphate + CoA + H+  (cytosol)
   Genes: 1053250.3.244_5_4.peg
   MetaNetX MNXR2417

23. glutamine synthetase (uaaAgld) (GLNSP1), EC 6.3.1.2
   ATP + Ammonium + Undecaprenyl-diphospho-N-acetylmuramoyl-(N-acetylglucosamine)-L-alanyl-D-glutamyl-L-lysyl-D-alanyl-D-alanine -> ADP + H+ + phosphate + Undecaprenyl-diphospho-N-acetylmuramoyl-(N-acetylglucosamine)-L-alanyl-D-glutaminyl-L-lysyl-D-alanyl-D-alanine  (cytosol)
   Genes: IKS_RS10880
   MetaNetX MNXR83019

24. Hexadecanoyl(palmitoyl)-glycerol-3-phosphate O-acyltransferase (HDG3PACT)
   Glycerol 3-phosphate + fa6coa,Iso-C16:0 CoA Isohexadecanoyl-CoA <-> 1-hexadecanoyl-sn-glycerol 3-phosphate + CoA  (cytosol)
   Genes: (WP_002085555.1 or WP_002014306.1) or (IKS_RS09845 and IKS_RS11320)
   MetaNetX MNXR80496

25. isoheptadecanoyl-UDP-glucosyltransferase (monoglucosyl) (IHDUDPMG)
   1,2-Diisoheptadecanoyl-sn-glycerol + UDPglucose <-> H+ + Monoglucosyl-1,2 diisoheptadecanoylglycerol + UDP  (cytosol)
   Genes: IKS_RS25940
   MetaNetX MNXR80528

26. isoheptadecanoyl-UDP-glucosyltransferase (diglucosyl) (IHDUDPG)
   Monoglucosyl-1,2 diisoheptadecanoylglycerol + UDPglucose <-> Diglucosyl-1,2 diisoheptadecanoylglycerol + H+ + UDP  (cytosol)
   Genes: IKS_RS25940
   MetaNetX MNXR80519

27. isoheptadecanoyl-lipoteichoic acid synthesis (n=24), linked, unsubstituted (TECA1SI17), EC 2.7.8.12
   24 CDPglycerol + Diglucosyl-1,2 diisoheptadecanoylglycerol <-> 24 CMP + 24 H+ + Isoheptadecanoyllipoteichoic acid (n=24), linked, unsubstituted  (cytosol)
   MetaNetX MNXR28749

28. Isoheptadecanoyl-lipoteichoic acid synthesis n=24 linked glucose substituted (TECA2SI17)
   Isoheptadecanoyllipoteichoic acid (n=24), linked, unsubstituted + 24 UDPglucose <-> 24 H+ + Isoheptadecanoyllipoteichoic acid (n=24), linked, glucose substituted + 24 UDP  (cytosol)
   Genes: IKS_RS01975 or IKS_RS02870
   MetaNetX MNXR80537

29. Isoheptadecanoyl-lipoteichoic acid synthesis n=24 unlinked D-alanine substituted (TECA3SI17)
   24 D-alanine + 24 ATP + Isoheptadecanoyllipoteichoic acid (n=24), linked, unsubstituted -> 24 AMP + 24 H2O + Isoheptadecanoyllipoteichoic acid (n=24), linked, D-alanine substituted + 24 Diphosphate  (cytosol)
   Genes: IKS_RS21625 or IKS_RS14625
   MetaNetX MNXR28776

30. isoheptadecanoyl-lipoteichoic acid synthesis (n=24), linked, N-acetylglucosamine substituted (TECA5SI17), EC 2.7.8.-
   Isoheptadecanoyllipoteichoic acid (n=24), linked, unsubstituted + 24 UDP-N-acetyl-alpha-D-glucosamine(2-) <-> 24 H+ + Isoheptadecanoyllipoteichoic acid (n=24), linked, N-acetyl-D-glucosamine + 24 UDP  (cytosol)
   Genes: IKS_RS03190
   MetaNetX MNXR67457

31. isopentadecanoyl-UDP-glucosyltransferase (monoglucosyl) (IPDUDPMG)
   1,2-Diisopentadecanoyl-sn-glycerol + UDPglucose <-> H+ + Monoglucosyl-1,2 diisopentadecanoylglycerol + UDP  (cytosol)
   Genes: IKS_RS25940
   MetaNetX MNXR80531

32. isopentadecanoyl-UDP-glucosyltransferase (diglucosyl) (IPDUDPG)
   Monoglucosyl-1,2 diisopentadecanoylglycerol + UDPglucose <-> Diglucosyl-1,2 diisopentadecanoylglycerol + H+ + UDP  (cytosol)
   Genes: IKS_RS25940
   MetaNetX MNXR80522

33. isotetradecanoyl-UDP-glucosyltransferase (monoglucosyl) (ITDUDPMG)
   1,2-Diisotetradecanoyl-sn-glycerol + UDPglucose <-> H+ + Monoglucosyl-1,2 diisotetradecanoylglycerol + UDP  (cytosol)
   Genes: IKS_RS25940
   MetaNetX MNXR80530

34. isotetradecanoyl-UDP-glucosyltransferase (diglucosyl) (ITDUDPG)
   Monoglucosyl-1,2 diisotetradecanoylglycerol + UDPglucose <-> Diglucosyl-1,2 diisotetradecanoylglycerol + H+ + UDP  (cytosol)
   Genes: IKS_RS25940
   MetaNetX MNXR80521

35. isohexadecanoyl-UDP-glucosyltransferase (monoglucosyl) (IXDUDPMG)
   1,2-Diisohexadecanoyl-sn-glycerol + UDPglucose <-> H+ + Monoglucosyl-1,2 diisohexadecanoylglycerol + UDP  (cytosol)
   Genes: IKS_RS25940
   MetaNetX MNXR80533

36. isohexadecanoyl-UDP-glucosyltransferase (diglucosyl) (IXDUDPG)
   Monoglucosyl-1,2 diisohexadecanoylglycerol + UDPglucose <-> Diglucosyl-1,2 diisohexadecanoylglycerol + H+ + UDP  (cytosol)
   Genes: IKS_RS25940
   MetaNetX MNXR80524

37. Myristoyl-UDP-glucosyltransferase monoglucosyl (MUDPMGT)
   1,2-Diacyl-sn-glycerol (ditetradecanoyl, n-C14:0) + UDPglucose <-> H+ + Monoglucosyl-1,2 dimyristoylglycerol + UDP  (cytosol)
   Genes: IKS_RS25940
   MetaNetX MNXR80526

38. Myristoyl-UDP-glucosyltransferase diglucosyl (MUDPDGT)
   Monoglucosyl-1,2 dimyristoylglycerol + UDPglucose <-> Diglucosyl-1,2 dimyristoylglycerol + H+ + UDP  (cytosol)
   Genes: IKS_RS25940
   MetaNetX MNXR80517

39. dTDP-4-oxo-2,6-dideoxy-D-glucose 3,5-epimerase (ODDOGE)
   dTDP-4-oxo-2,6-dideoxy-D-glucose <-> dTDP-4-oxo-2,6-dideoxy-L-mannose  (cytosol)
   Genes: IKS_RS02895

40. dTDP-4-oxo-2,6-dideoxy-L-glucose epimerase (ODOGE)
   dTDP-4-oxo-2,6-dideoxy-alpha-D-glucose <-> dTDP-4-oxo-2,6-dideoxy-L-glucose  (cytosol)
   Genes: IKS_RS02895

41. phosphoglucosamine mutase (PGAMT), EC 5.4.2.10
   D-Glucosamine 1-phosphate <-> D-Glucosamine 6-phosphate  (cytosol)
   Genes: 1053250.3.137_3.peg
   MetaNetX MNXR4183

42. Palmitoyl-UDP-glucosyltransferase monoglucosyl (PUDPMGT)
   1,2-Diacyl-sn-glycerol (dihexadecanoyl, n-C16:0) + UDPglucose <-> H+ + Monoglucosyl-1,2 dipalmitoylglycerol + UDP  (cytosol)
   Genes: IKS_RS25940
   MetaNetX MNXR80525

43. Palmitoyl-UDP-glucosyltransferase diglucosyl (PUDPDGT)
   Monoglucosyl-1,2 dipalmitoylglycerol + UDPglucose <-> Diglucosyl-1,2 dipalmitoylglycerol + H+ + UDP  (cytosol)
   Genes: IKS_RS25940
   MetaNetX MNXR80516

44. Stearoyl-glycerol-3-phosphate O-acyltransferase (SGAT)
   Glycerol 3-phosphate + Stearoyl-CoA (n-C18:0CoA) -> 1-octadecanoyl-sn-glycerol 3-phosphate + CoA  (cytosol)
   Genes: (WP_002014306.1 or WP_002085555.1) or (IKS_RS09845 and IKS_RS11320)
   MetaNetX MNXR92341

45. Stearoyl-UDP-glucosyltransferase monoglucosyl (SUDPMGT)
   1,2-Diacyl-sn-glycerol (dioctadecanoyl, n-C18:0) + UDPglucose -> H+ + Monoglucosyl-1,2 distearoylglycerol + UDP  (cytosol)
   Genes: IKS_RS25940
   MetaNetX MNXR94335

46. Stearoyl-UDP-glucosyltransferase diglucosyl (SUDPDGT)
   Monoglucosyl-1,2 distearoylglycerol + UDPglucose -> Diglucosyl-1,2 distearoylglycerol + H+ + UDP  (cytosol)
   Genes: IKS_RS25940
   MetaNetX MNXR80518

47. stearoyl-lipoteichoic acid synthesis (n=24), linked, unsubstituted (TECA1S180), EC 2.7.8.12
   24 CDPglycerol + Diglucosyl-1,2 distearoylglycerol <-> 24 CMP + 24 H+ + Stearoyllipoteichoic acid (n=24), linked, unsubstituted  (cytosol)
   MetaNetX MNXR28748

48. Stearoyl-lipoteichoic acsd synthesis n=24 linked glucose substituted (TECA2S180)
   Stearoyllipoteichoic acid (n=24), linked, unsubstituted + 24 UDPglucose <-> 24 H+ + Stearoyllipoteichoic acid (n=24), linked, glucose substituted + 24 UDP  (cytosol)
   Genes: IKS_RS01975 or IKS_RS02870
   MetaNetX MNXR80536

49. Stearoyl-lipoteichoic acid synthesis n=24 unlinked D-alanine substituted (TECA3S180)
   24 D-alanine + 24 ATP + Stearoyllipoteichoic acid (n=24), linked, unsubstituted -> 24 AMP + 24 H2O + 24 Diphosphate + Stearoyllipoteichoic acid (n=24), linked, D-alanine substituted  (cytosol)
   Genes: IKS_RS14625 or IKS_RS21625
   MetaNetX MNXR28775

50. stearoyl-lipoteichoic acid synthesis (n=24), linked, N-acetylglucosamine substituted (TECA5S180), EC 2.7.8.-
   Stearoyllipoteichoic acid (n=24), linked, unsubstituted + 24 UDP-N-acetyl-alpha-D-glucosamine(2-) <-> 24 H+ + Stearoyllipoteichoic acid (n=24), linked, N-acetyl-D-glucosamine + 24 UDP  (cytosol)
   Genes: IKS_RS03190
   MetaNetX MNXR67456

51. Tetradecanoyl-CoA(myristoyl)-glycerol-3-phosphate O-acyltransferase (TDG3PACT)
   Glycerol 3-phosphate + Tetradecanoyl-CoA (n-C14:0CoA) <-> 1-tetradecanoyl-sn-glycerol 3-phosphate + CoA  (cytosol)
   Genes: (WP_002014306.1 or WP_002085555.1) or (IKS_RS11320 and IKS_RS09845)
   MetaNetX MNXR28660

52. DTDP-4-Dehydrorhamnose 3, 5-Epimerase (TDPDRE), EC 5.1.3.13
   dTDP-4-dehydro-6-deoxy-alpha-D-glucose(2-) -> dTDP-4-dehydro-6-deoxy-L-mannose(2-)  (cytosol)
   Genes: WP_002011381.1 or IKS_RS22370
   MetaNetX MNXR74752

53. anteisoheptadecanoyl-lipoteichoic acid synthesis (n=24), linked, unsubstituted (TECA1SAI17), EC 2.7.8.12
   24 CDPglycerol + Diglucosyl-1,2 dianteisoheptadecanoylglycerol <-> Anteisoheptadecanoyllipoteichoic acid (n=24), linked, unsubstituted + 24 CMP + 24 H+  (cytosol)
   MetaNetX MNXR28750

54. Anteisoheptadecanoyl-lipoteichoic acid synthesis n=24 linked glucose substituted (TECA2SAI17)
   Anteisoheptadecanoyllipoteichoic acid (n=24), linked, unsubstituted + 24 UDPglucose <-> Anteisoheptadecanoyllipoteichoic acid (n=24), linked, glucose substituted + 24 H+ + 24 UDP  (cytosol)
   Genes: IKS_RS01975 or IKS_RS02870
   MetaNetX MNXR80538

55. Anteisoheptadecanoyl-lipoteichoic acid synthesis n=24 unlinked D-alanine substituted (TECA3SAI17)
   Anteisoheptadecanoyllipoteichoic acid (n=24), linked, unsubstituted + 24 D-alanine + 24 ATP -> Anteisoheptadecanoyllipoteichoic acid (n=24), linked, D-alanine substituted + 24 AMP + 24 H2O + 24 Diphosphate  (cytosol)
   Genes: IKS_RS14625 or IKS_RS21625
   MetaNetX MNXR28777

56. anteisoheptadecanoyl-lipoteichoic acid synthesis (n=24), linked, N-acetylglucosamine substituted (TECA5SAI17), EC 2.7.8.-
   Anteisoheptadecanoyllipoteichoic acid (n=24), linked, unsubstituted + 24 UDP-N-acetyl-alpha-D-glucosamine(2-) <-> Anteisoheptadecanoyllipoteichoic acid (n=24), linked, N-acetyl-D-glucosamine + 24 H+ + 24 UDP  (cytosol)
   Genes: IKS_RS03190
   MetaNetX MNXR67458

57. Myristoyl-lipoteichoic acid synthesis n=24 linked glucose substituted (TECA2S140)
   Myristoyllipoteichoic acid (n=24), linked, unsubstituted + 24 UDPglucose <-> 24 H+ + Myristoyllipoteichoic acid (n=24), linked, glucose substituted + 24 UDP  (cytosol)
   Genes: IKS_RS01975 or IKS_RS02870
   MetaNetX MNXR80535

58. Palmitoyl-lipoteichoic acid synthesis n=24 linked glucose substituted (TECA2S160)
   Palmitoyllipoteichoic acid (n=24), linked, unsubstituted + 24 UDPglucose <-> 24 H+ + Palmitoyllipoteichoic acid (n=24), linked, glucose substituted + 24 UDP  (cytosol)
   Genes: IKS_RS02870 or IKS_RS01975
   MetaNetX MNXR80534

59. Anteisopentadecanoyl-lipoteichoic acid synthesis n=24 linked glucose substituted (TECA2SAI15)
   Anteisopentadecanoyllipoteichoic acid (n=24), linked, unsubstituted + 24 UDPglucose <-> Anteisopentadecanoyllipoteichoic acid (n=24), linked, glucose substituted + 24 H+ + 24 UDP  (cytosol)
   Genes: IKS_RS01975 or IKS_RS02870
   MetaNetX MNXR80541

60. Isotetradecanoyl-lipoteichoic acid synthesis n=24 linked glucose substituted (TECA2SI14)
   Isotetradecanoyllipoteichoic acid (n=24), linked, unsubstituted + 24 UDPglucose <-> 24 H+ + Isotetradecanoyllipoteichoic acid (n=24), linked, glucose substituted + 24 UDP  (cytosol)
   Genes: IKS_RS02870 or IKS_RS01975
   MetaNetX MNXR80539

61. Isopentadecanoyl-lipoteichoic acid synthesis n=24 linked glucose substituted (TECA2SI15)
   Isopentadecanoyllipoteichoic acid (n=24), linked, unsubstituted + 24 UDPglucose <-> 24 H+ + Isopentadecanoyllipoteichoic acid (n=24), linked, glucose substituted + 24 UDP  (cytosol)
   Genes: IKS_RS02870 or IKS_RS01975
   MetaNetX MNXR80540

62. Isohexadecanoyl-lipoteichoic acid synthesis n=24 linked glucose substituted (TECA2SI16)
   Isohexadecanoyllipoteichoic acid (n=24), linked, unsubstituted + 24 UDPglucose <-> 24 H+ + Isohexadecanoyllipoteichoic acid (n=24), linked, glucose substituted + 24 UDP  (cytosol)
   Genes: IKS_RS01975 or IKS_RS02870
   MetaNetX MNXR80542

63. Myristoyl-lipoteichoic acid synthesis n=24 unlinked D-alanine substituted (TECA3S140)
   24 D-alanine + 24 ATP + Myristoyllipoteichoic acid (n=24), linked, unsubstituted -> 24 AMP + 24 H2O + Myristoyllipoteichoic acid (n=24), linked, D-alanine substituted + 24 Diphosphate  (cytosol)
   Genes: IKS_RS21625 or IKS_RS14625
   MetaNetX MNXR94336

64. Palmitoyl-lipoteichoic acid synthesis n=24 unlinked D-alanine substituted (TECA3S160)
   24 D-alanine + 24 ATP + Palmitoyllipoteichoic acid (n=24), linked, unsubstituted -> 24 AMP + 24 H2O + Palmitoyllipoteichoic acid (n=24), linked, D-alanine substituted + 24 Diphosphate  (cytosol)
   Genes: IKS_RS14625 or IKS_RS21625
   MetaNetX MNXR28773

65. Anteisopentadecanoyl-lipoteichoic acid synthesis n=24 unlinked D-alanine substituted (TECA3SAI15)
   Anteisopentadecanoyllipoteichoic acid (n=24), linked, unsubstituted + 24 D-alanine + 24 ATP -> Anteisopentadecanoyllipoteichoic acid (n=24), linked, D-alanine substituted + 24 AMP + 24 H2O + 24 Diphosphate  (cytosol)
   Genes: IKS_RS21625 or IKS_RS14625
   MetaNetX MNXR80543

66. Isotetradecanoyl-lipoteichoic acid synthesis n=24 unlinked D-alanine substituted (TECA3SI14)
   24 D-alanine + 24 ATP + Isotetradecanoyllipoteichoic acid (n=24), linked, unsubstituted -> 24 AMP + 24 H2O + Isotetradecanoyllipoteichoic acid (n=24), linked, D-alanine substituted + 24 Diphosphate  (cytosol)
   Genes: IKS_RS14625 or IKS_RS21625
   MetaNetX MNXR28778

67. Isopentadecanoyl-lipoteichoic acid synthesis n=24 unlinked D-alanine substituted (TECA3SI15)
   24 D-alanine + 24 ATP + Isopentadecanoyllipoteichoic acid (n=24), linked, unsubstituted -> 24 AMP + 24 H2O + Isopentadecanoyllipoteichoic acid (n=24), linked, D-alanine substituted + 24 Diphosphate  (cytosol)
   Genes: IKS_RS14625 or IKS_RS21625
   MetaNetX MNXR28779

68. Isohexadecanoyl-lipoteichoic acid synthesis n=24 unlinked D-alanine substituted (TECA3SI16)
   24 D-alanine + 24 ATP + Isohexadecanoyllipoteichoic acid (n=24), linked, unsubstituted -> 24 AMP + 24 H2O + Isohexadecanoyllipoteichoic acid (n=24), linked, D-alanine substituted + 24 Diphosphate  (cytosol)
   Genes: IKS_RS14625 or IKS_RS21625
   MetaNetX MNXR28781

69. myristoyl-lipoteichoic acid synthesis (n=24), linked, N-acetylglucosamine substituted (TECA5S140), EC 2.7.8.-
   Myristoyllipoteichoic acid (n=24), linked, unsubstituted + 24 UDP-N-acetyl-alpha-D-glucosamine(2-) <-> 24 H+ + Myristoyllipoteichoic acid (n=24), linked, N-acetyl-D-glucosamine + 24 UDP  (cytosol)
   Genes: IKS_RS03190
   MetaNetX MNXR67455

70. palmitoyl-lipoteichoic acid synthesis (n=24), linked, N-acetylglucosamine substituted (TECA5S160), EC 2.7.8.-
   Palmitoyllipoteichoic acid (n=24), linked, unsubstituted + 24 UDP-N-acetyl-alpha-D-glucosamine(2-) <-> 24 H+ + Palmitoyllipoteichoic acid (n=24), linked, N-acetyl-D-glucosamine + 24 UDP  (cytosol)
   Genes: IKS_RS03190
   MetaNetX MNXR67454

71. anteisopentadecanoyl-lipoteichoic acid synthesis (n=24), linked, N-acetylglucosamine substituted (TECA5SAI15), EC 2.7.8.-
   Anteisopentadecanoyllipoteichoic acid (n=24), linked, unsubstituted + 24 UDP-N-acetyl-alpha-D-glucosamine(2-) <-> Anteisopentadecanoyllipoteichoic acid (n=24), linked, N-acetyl-D-glucosamine + 24 H+ + 24 UDP  (cytosol)
   Genes: IKS_RS03190
   MetaNetX MNXR67461

72. isotetradecanoyl-lipoteichoic acid synthesis (n=24), linked, N-acetylglucosamine substituted (TECA5SI14), EC 2.7.8.-
   Isotetradecanoyllipoteichoic acid (n=24), linked, unsubstituted + 24 UDP-N-acetyl-alpha-D-glucosamine(2-) <-> 24 H+ + Isotetradecanoyllipoteichoic acid (n=24), linked, N-acetyl-D-glucosamine + 24 UDP  (cytosol)
   Genes: IKS_RS03190
   MetaNetX MNXR67459

73. isopentadecanoyl-lipoteichoic acid synthesis (n=24), linked, N-acetylglucosamine substituted (TECA5SI15), EC 2.7.8.-
   Isopentadecanoyllipoteichoic acid (n=24), linked, unsubstituted + 24 UDP-N-acetyl-alpha-D-glucosamine(2-) <-> 24 H+ + Isopentadecanoyllipoteichoic acid (n=24), linked, N-acetyl-D-glucosamine + 24 UDP  (cytosol)
   Genes: IKS_RS03190
   MetaNetX MNXR67460

74. isohexadecanoyl-lipoteichoic acid synthesis (n=24), linked, N-acetylglucosamine substituted (TECA5SI16), EC 2.7.8.-
   Isohexadecanoyllipoteichoic acid (n=24), linked, unsubstituted + 24 UDP-N-acetyl-alpha-D-glucosamine(2-) <-> 24 H+ + Isohexadecanoyllipoteichoic acid (n=24), linked, N-acetyl-D-glucosamine + 24 UDP  (cytosol)
   Genes: IKS_RS03190
   MetaNetX MNXR67462

75. UDP-N-acetylenolpyruvoylglucosamine reductase (UAPGR), EC 1.1.1.158
   H+ + NADPH + UDP-N-acetyl-3-O-(1-carboxyvinyl)-D-glucosamine -> NADP+ + UDP-N-acetylmuramate  (cytosol)
   Genes: IKS_RS09555 or WP_002149161.1 or WP_002190524.1 or WP_002143700.1 or IKS_RS20335 or IKS_RS03750
   MetaNetX MNXR55988

76. UDP-N-acetylmuramoyl-L-alanine synthetase (UAMAS), EC 6.3.2.8
   L-alanine + ATP + UDP-N-acetylmuramate -> ADP + H+ + phosphate + UDP-N-acetylmuramoyl-L-alanine  (cytosol)
   Genes: IKS_RS05650 or WP_002192579.1
   MetaNetX MNXR55986

77. UDP-N-acetylmuramoyl-L-alanyl-D-glutamate synthetase (UAMAGS), EC 6.3.2.9
   ATP + D-Glutamate + UDP-N-acetylmuramoyl-L-alanine -> ADP + H+ + phosphate + UDP-N-acetylmuramoyl-L-alanyl-D-glutamate  (cytosol)
   Genes: IKS_RS09540 or WP_002142942.1
   MetaNetX MNXR5205

78. UDP-N-acetylmuramoyl-L-alanyl-D-glutamate:L-lysine ligase (AMAGLL)
   ATP + L-lysine + UDP-N-acetylmuramoyl-L-alanyl-D-glutamate <-> ADP + H+ + phosphate + UDP-N-acetylmuramoyl-L-alanyl-alpha-D-glutamyl-L-lysine  (cytosol)
   Genes: WP_002190679.1 or WP_002192549.1 or IKS_RS07645

79. UDP-N-acetylmuramoyl-L-alanyl-D-glutamyl-meso-2,6-diaminopimelate synthetase (UAAGDS), EC 6.3.2.13
   meso-2,6-Diaminoheptanedioate + ATP + UDP-N-acetylmuramoyl-L-alanyl-D-glutamate -> ADP + H+ + phosphate + UDP-N-acetylmuramoyl-L-alanyl-D-gamma-glutamyl-meso-2,6-diaminopimelate  (cytosol)
   Genes: IKS_RS09530
   MetaNetX MNXR5186

80. UDP-N-acetylmuramoyl-L-alanyl-D-glutamyl-meso-2,6-diaminopimeloyl-D-alanyl-D-alanine synthetase (UGMDDS), EC 6.3.2.15
   D-Alanyl-D-alanine + ATP + UDP-N-acetylmuramoyl-L-alanyl-D-gamma-glutamyl-meso-2,6-diaminopimelate -> ADP + H+ + phosphate + UDP-N-acetylmuramoyl-L-alanyl-D-glutamyl-meso-2,6-diaminopimeloyl-D-alanyl-D-alanine  (cytosol)
   MetaNetX MNXR5251

81. Undecaprenyl diphosphate synthase (UDCPDPS), EC 2.5.1.31
   Farnesyl diphosphate + 8 Isopentenyl diphosphate -> 8 Diphosphate + Undecaprenyl diphosphate  (cytosol)
   Genes: IKS_RS09995
   MetaNetX MNXR55990

82. URFGTT, EC 2.1.1.-
   2-Octaprenyl-6-methoxy-1,4-benzoquinone + S-Adenosyl-L-methionine -> 2-Octaprenyl-3-methyl-6-methoxy-1,4-benzoquinone + S-Adenosyl-L-homocysteine + H+  (cytosol)
   Genes: 1053250.3.3713_13.peg or 1053250.3.4281_13.peg
   MetaNetX MNXR56039